Model Exported from COBRA Toolbox (davinsaviro/21soilGEMs): Novobiocin biosynthesis
Organism: an organism or community that the file does not name
6 reactions and 10 genes.

reaction | equation | compartment | EC | gene rule | PMID
R00734: L-tyrosine:2-oxoglutarate aminotransferase | 2-Oxoglutarate + L-Tyrosine <=> L-Glutamate + 3-(4-Hydroxyphenyl)pyruvate | cytoplasm | - | Cau_ji_chr_3032 or Cau_ji_chr_1550 or Cau_ji_chr_1097 | -
R01728: prephenate:NAD+ oxidoreductase(decarboxylating) | NAD+ + Prephenate <=> NADH + CO2 + H+ + 3-(4-Hydroxyphenyl)pyruvate | cytoplasm | - | Cau_ji_chr_1549 or Cau_ji_chr_4154 | -
R06746: L-proline:[peptidyl-carrier protein] ligase (AMP-forming) | ATP + L-Proline + Peptidyl-carrier protein <=> Diphosphate + AMP + L-Prolyl-[pcp] | cytoplasm | - | Cau_ji_chr_3392 | -
R06747: L-prolyl-[peptidyl-carrier protein]:electron-transfer flavoprotein oxidoreductase | 2 Electron-transferring flavoprotein + L-Prolyl-[pcp] <=> 2 Reduced electron-transferring flavoprotein + Pyrrole-2-carbonyl-[pcp] | cytoplasm | - | Cau_ji_chr_1823 or Cau_ji_chr_4110 or Cau_ji_chr_1716 | -
R06758: rxn04579 | Oxygen + 3-Dimethylallyl-4-hydroxyphenylpyruvate <=> CO2 + 3-Dimethylallyl-4-hydroxymandelic acid | cytoplasm | - | Cau_ji_chr_2114 | -
R06759: rxn04580 | Oxygen + 3-Dimethylallyl-4-hydroxymandelic acid <=> H2O + CO2 + 3-Dimethylallyl-4-hydroxybenzoate | cytoplasm | - | Cau_ji_chr_2114 | -

Genes: Cau_ji_chr_3032, Cau_ji_chr_1550, Cau_ji_chr_1097, Cau_ji_chr_1549, Cau_ji_chr_4154, Cau_ji_chr_3392, Cau_ji_chr_1823, Cau_ji_chr_4110, Cau_ji_chr_1716, Cau_ji_chr_2114